NT5006 (franciscozorrilla/melanie_screen_GEMs): Transport, extracellular
Organism: an organism or community that the file does not name
46 reactions and 22 genes.
The model file names no subsystems; reactions are grouped by the subsystem or pathway that their identifiers have in BiGG, VMH, KEGG or MetaCyc, so a group may be only a fragment of its pathway.

- Acetaldehyde [extracellular space] ⇌ Acetaldehyde [cytosol]. Acetaldehyde reversible transport, spontaneous (no gene).
- Phosphoenolpyruvate [cytosol] + N-Acetyl-D-mannosamine [extracellular space] → N-Acetyl-D-mannosamine 6-phosphate [cytosol] + Pyruvate [cytosol]. N-acetyl-D-mannosamine transport via PTS, encoded by NZ_CP068170_1_2506 and NZ_CP068170_1_2507 and NZ_CP068170_1_2508.
- Acetate [extracellular space] + H+ [extracellular space] ⇌ Acetate [cytosol] + H+ [cytosol]. Acetate reversible transport via proton symport, no gene assigned.
- L-Alanine [extracellular space] + H+ [extracellular space] ⇌ L-Alanine [cytosol] + H+ [cytosol]. L alanine reversible transport via proton symport, encoded by NZ_CP068170_1_2832.
- L-Alanine [extracellular space] + Sodium [extracellular space] → L-Alanine [cytosol] + Sodium [cytosol]. Alanine-Sodium symporter, encoded by NZ_CP068170_1_2276.
- D Arabinose [extracellular space] ⇌ D Arabinose [cytosol]. D arabinose reversible transport, no gene assigned.
- Butyrate (n-C4:0) [extracellular space] + H+ [extracellular space] ⇌ Butyrate (n-C4:0) [cytosol] + H+ [cytosol]. Butyrate transport via proton symport, reversible, no gene assigned.
- Benzoate [extracellular space] ⇌ Benzoate [cytosol]. Benzoate transport (diffusion), spontaneous (no gene).
- 1,5-Diaminopentane [cytosol] + H+ [extracellular space] + L-Lysine [extracellular space] → H+ [cytosol] + L-Lysine [cytosol] + 1,5-Diaminopentane [extracellular space]. Lysine/Cadaverine antiporter, no gene assigned.
- Choline [extracellular space] + H+ [extracellular space] ⇌ Choline [cytosol] + H+ [cytosol]. Choline transport via proton symport, no gene assigned.
- Succinate [cytosol] + Citrate [extracellular space] → Citrate [cytosol] + Succinate [extracellular space]. Citrate transport via succinate antiport, no gene assigned.
- CO2 [extracellular space] ⇌ CO2 [cytosol]. CO2 transporter via diffusion, spontaneous (no gene).
- Gamma-butyrobetaine [cytosol] + L-Carnitine [extracellular space] → L-Carnitine [cytosol] + Gamma-butyrobetaine [extracellular space]. Carnitine/butyrobetaine antiporter, no gene assigned.
- Cytidine [extracellular space] + Sodium [extracellular space] → Cytidine [cytosol] + Sodium [cytosol]. Cytidine transport in via sodium symport, no gene assigned.
- Deoxycytidine [extracellular space] + H+ [extracellular space] → Deoxycytidine [cytosol] + H+ [cytosol]. Deoxycytidine transport in via proton symport, no gene assigned.
- Deoxyinosine [extracellular space] + H+ [extracellular space] → Deoxyinosine [cytosol] + H+ [cytosol]. Deoxyinosine transport in via proton symport, no gene assigned.
- ATP [cytosol] + H2O [cytosol] + Deoxyribose [extracellular space] → ADP [cytosol] + H+ [cytosol] + Phosphate [cytosol] + Deoxyribose [cytosol]. Deoxyribose transport via ABC system, encoded by NZ_CP068170_1_1004 and NZ_CP068170_1_2131 and NZ_CP068170_1_251.
- Ethanolamine [extracellular space] ⇌ Ethanolamine [cytosol]. Ethanolamine transport via diffusion  extracellular, no gene assigned.
- Phosphoenolpyruvate [cytosol] + D-Fructose [extracellular space] → D-Fructose 6-phosphate [cytosol] + Pyruvate [cytosol]. Fructose transport via PEP:Pyr PTS (f6p generating), encoded by NZ_CP068170_1_2506 and NZ_CP068170_1_2507 and NZ_CP068170_1_2508.
- D-Glyceraldehyde [extracellular space] ⇌ D-Glyceraldehyde [cytosol]. Glyceraldehyde facilitated diffusion, no gene assigned.
- Glycolate [extracellular space] + H+ [extracellular space] ⇌ Glycolate [cytosol] + H+ [cytosol]. Glycolate transport via proton symport, reversible, no gene assigned.
- Reduced glutathione [extracellular space] → Reduced glutathione [cytosol]. Glutathione transport, no gene assigned.
- Guanine [extracellular space] + H+ [extracellular space] → Guanine [cytosol] + H+ [cytosol]. Guanine reversible transport via proton symport, encoded by NZ_CP068170_1_1334.
- H2O [extracellular space] ⇌ H2O [cytosol]. H2O transport via diffusion, spontaneous (no gene).
- Hydrogen sulfide [extracellular space] ⇌ Hydrogen sulfide [cytosol]. H2St, spontaneous (no gene).
- H+ [extracellular space] + Hypoxanthine [extracellular space] → H+ [cytosol] + Hypoxanthine [cytosol]. Hypoxanthine reversible transport via proton symport, encoded by NZ_CP068170_1_1334.
- H+ [extracellular space] + Potassium [extracellular space] → H+ [cytosol] + Potassium [cytosol]. Potassium reversible transport  via proton symport, encoded by NZ_CP068170_1_512 or NZ_CP068170_1_560 or NZ_CP068170_1_564 or NZ_CP068170_1_566 or (NZ_CP068170_1_563 and NZ_CP068170_1_564).
- ATP [cytosol] + H2O [cytosol] + Maltopentaose [extracellular space] → ADP [cytosol] + H+ [cytosol] + Maltopentaose [cytosol] + Phosphate [cytosol]. Maltopentaose transport via ABC system, encoded by NZ_CP068170_1_2662 and NZ_CP068170_1_280.
- ATP [cytosol] + H2O [cytosol] + Maltotetraose [extracellular space] → ADP [cytosol] + H+ [cytosol] + Maltotetraose [cytosol] + Phosphate [cytosol]. Maltotetraose transport via ABC system (EC 3.6.3), encoded by NZ_CP068170_1_2662 and NZ_CP068170_1_280.
- H+ [extracellular space] + Melibiose [extracellular space] → H+ [cytosol] + Melibiose [cytosol]. Melibiose transport in via symport, encoded by NZ_CP068170_1_1592.
- Sodium [cytosol] + H+ [extracellular space] → H+ [cytosol] + Sodium [extracellular space]. Sodium proton antiporter  HNA is 11, encoded by NZ_CP068170_1_570.
- Ammonium [extracellular space] ⇌ Ammonium [cytosol]. Ammonia reversible transport, encoded by NZ_CP068170_1_1481 or NZ_CP068170_1_2272 (can also be spontaneous).
- H2O [cytosol] + NMN [extracellular space] → H+ [cytosol] + Nicotinamide [cytosol] + Alpha-D-Ribose 5-phosphate [cytosol]. NMN transport via NMN glycohydrolase (EC 3.2.2.14), no gene assigned.
- Nitric oxide [extracellular space] ⇌ Nitric oxide [cytosol]. NO transport (diffusion), no gene assigned.
- O2 [extracellular space] ⇌ O2 [cytosol]. O2 transport  diffusion, spontaneous (no gene).
- H+ [extracellular space] + (R)-Pantothenate [extracellular space] ⇌ H+ [cytosol] + (R)-Pantothenate [cytosol]. Pantothenate reversible transport via proton symport, no gene assigned.
- Sodium [extracellular space] + (R)-Pantothenate [extracellular space] ⇌ Sodium [cytosol] + (R)-Pantothenate [cytosol]. Pantothenate sodium symporter, no gene assigned.
- Ornithine [cytosol] + Putrescine [extracellular space] ⇌ Putrescine [cytosol] + Ornithine [extracellular space]. Putrescine/ornithine antiporter, encoded by NZ_CP068170_1_2066.
- Pyridoxine [extracellular space] ⇌ Pyridoxine [cytosol]. Pyridoxine transport via diffusion, no gene assigned.
- Spermidine [cytosol] + H+ [extracellular space] → H+ [cytosol] + Spermidine [extracellular space]. Spermidine transport out via proton antiport, encoded by NZ_CP068170_1_1842.
- L Sorbose [extracellular space] ⇌ L Sorbose [cytosol]. L sorbose reversible transport, no gene assigned.
- Succinate [cytosol] + H+ [extracellular space] → H+ [cytosol] + Succinate [extracellular space]. Succinate transport out via proton antiport, no gene assigned.
- Sodium [extracellular space] + Thymidine [extracellular space] → Sodium [cytosol] + Thymidine [cytosol]. Thymidine transport in via sodium symport, no gene assigned.
- H+ [extracellular space] + Thiamin [extracellular space] → H+ [cytosol] + Thiamin [cytosol]. Thiamine transport in via proton symport, no gene assigned.
- Urea [extracellular space] ⇌ Urea [cytosol]. Urea transport via facilitate diffusion, no gene assigned.
- H+ [extracellular space] + Xanthosine [extracellular space] ⇌ H+ [cytosol] + Xanthosine [cytosol]. Xanthosine transport in via proton symport, no gene assigned.